Cardiolipin Biosynthesis CL(i-12:0/a-13:0/i-13:0/25:0) (SMP0350672)

Organism: Homo sapiens
Category: Metabolite Pathway / Metabolic

Summary:
Cardiolipin (CL) is an important component of the inner mitochondrial membrane where it constitutes about 20% of the total lipid composition. It is essential for the optimal function of numerous enzymes that are involved in mitochondrial energy metabolism (Wikipedia). Cardiolipin biosynthesis occurs mainly in the mitochondria, but there also exists an alternative synthesis route for CDP-diacylglycerol that takes place in the endoplasmic reticulum. This second route may supplement this pathway. All membrane-localized enzymes are coloured dark green in the image. First, dihydroxyacetone phosphate (or glycerone phosphate) from glycolysis is used by the cytosolic enzyme glycerol-3-phosphate dehydrogenase [NAD(+)] to synthesize sn-glycerol 3-phosphate. Second, the mitochondrial outer membrane enzyme glycerol-3-phosphate acyltransferase esterifies an acyl-group to the sn-1 position of sn-glycerol 3-phosphate to form 1-acyl-sn-glycerol 3-phosphate (lysophosphatidic acid or LPA). Third, the enzyme 1-acyl-sn-glycerol-3-phosphate acyltransferase converts LPA into phosphatidic acid (PA or 1,2-diacyl-sn-glycerol 3-phosphate) by esterifying an acyl-group to the sn-2 position of the glycerol backbone. PA is then transferred to the inner mitochondrial membrane to continue cardiolipin synthesis. Fourth, magnesium-dependent phosphatidate cytidylyltransferase catalyzes the conversion of PA into CDP-diacylglycerol. Fifth, CDP-diacylglycerol--glycerol-3-phosphate 3-phosphatidyltransferase synthesizes phosphatidylglycerophosphate (PGP). Sixth, phosphatidylglycerophosphatase and protein-tyrosine phosphatase dephosphorylates PGP to form phosphatidylglycerol (PG). Last, cardiolipin synthase catalyzes the synthesis of cardiolipin by transferring a phosphatidyl group from a second CDP-diacylglycerol to PG. It requires a divalent metal cation cofactor.

Proteins:
Glycerol-3-phosphate dehydrogenase [NAD(+)], cytoplasmic (GPD1, P21695); 1-Acyl-sn-glycerol-3-phosphate acyltransferase epsilon (AGPAT5, Q9NUQ2); Phosphatidate cytidylyltransferase 2 (CDS2, O95674); CDP-diacylglycerol--glycerol-3-phosphate 3-phosphatidyltransferase, mitochondrial (PGS1, Q32NB8); Phosphatidylglycerophosphatase and protein-tyrosine phosphatase 1 (PTPMT1, Q8WUK0); Cardiolipin synthase (CRLS1, Q9UJA2); Glycerol-3-phosphate acyltransferase

Genes in the diagram:
GPAM

Metabolites:
Anteisotridecanoyl-CoA; CDP-DG(i-12:0/a-13:0); Coenzyme A; Cytidine monophosphate; Cytidine triphosphate; Dihydroxyacetone phosphate; Glycerol 3-phosphate; Hydrogen Ion; Isododecanoyl-CoA; LysoPA(i-12:0/0:0); NAD; NADH; PA(i-12:0/a-13:0); PG(16:0/16:0); PGP(i-12:0/a-13:0); Phosphate; Pyrophosphate; Water

Reactions among these elements:
1. Dihydroxyacetone phosphate + NADH => Glycerol 3-phosphate + NAD; catalyst: Glycerol-3-phosphate dehydrogenase [NAD(+)], cytoplasmic (GPD1)
2. Isododecanoyl-CoA + Glycerol 3-phosphate => Coenzyme A + LysoPA(i-12:0/0:0); catalyst: Glycerol-3-phosphate acyltransferase (GPAM)
3. LysoPA(i-12:0/0:0) + Anteisotridecanoyl-CoA => PA(i-12:0/a-13:0) + Coenzyme A; catalyst: 1-Acyl-sn-glycerol-3-phosphate acyltransferase epsilon (AGPAT5)
4. Cytidine triphosphate + PA(i-12:0/a-13:0) => Pyrophosphate + CDP-DG(i-12:0/a-13:0); catalyst: Phosphatidate cytidylyltransferase 2 (CDS2)
5. CDP-DG(i-12:0/a-13:0) + Glycerol 3-phosphate => PGP(i-12:0/a-13:0) + Cytidine monophosphate; catalyst: CDP-diacylglycerol--glycerol-3-phosphate 3-phosphatidyltransferase, mitochondrial (PGS1)

References:
PMID 16678169, PMID 21173190, PMID 22409430, PMID 16460752, PMID 24549054, PMID 7772607, PMID 14702039, PMID 17974005